G_Starch and sucrose metabolism in an organism or community that the file does not name
Subsystem of H. lacustris strain nies (asaldivar93/haematococcus_lacustris), a genome-scale metabolic model of an organism or community that the file does not name. It holds 6 reactions and 3 genes.
The model file names no subsystems; reactions are grouped by the subsystem or pathway that their identifiers have in BiGG, VMH, KEGG or MetaCyc, so a group may be only a fragment of its pathway.

- H2O + Trehalose -> 2 alpha-D-glucose in the cytoplasm. alpha,alpha-trehalase (glc-A) (EC 3.2.1.20, 3.2.1.28), no gene assigned.
- H2O + Trehalose -> 2 beta-D-glucose in the cytoplasm. alpha,alpha-trehalase (glc-B) (EC 3.2.1.28), no gene assigned.
- alpha-D-glucose 6 phosphate + UDP-glucose -> H+ + alpha,alpha'-Trehalose 6-phosphate + UDP in the cytoplasm. UDPglucose:D-glucose-6-phosphate 1-alpha-D-glucosyltransferase (EC 2.4.1.15), no gene assigned.
- H2O + 2 NAD+ + UDP-glucose -> 3 H+ + 2 NADH + UDP-D-glucuronate in the cytoplasm. UDP-glucose 6-dehydrogenase, encoded by GFH31521.1.
- H+ + UDP-D-glucuronate -> CO2 + UDP-D-xylose in the cytoplasm. UDP-glucuronate decarboxylase, encoded by GFH21337.1.
- UDP-D-glucuronate <-> UDP-D-galacturonate in the cytoplasm. UDP-glucuronate 4-epimerase (EC 5.1.3.6), encoded by GFH20391.1.

Genes: GFH21337.1, GFH31521.1, GFH20391.1